One subsystem of AGORA 1.03 Bifidobacterium longum DJO10A, a genome-scale metabolic model of Bifidobacterium longum DJO10A: 11 reactions and 9 genes.

reaction | equation | compartment | EC | gene rule | PMID
4-amino-5-hydroxymethyl-2-methylpyrimidine synthetase | 5-amino-1-(5-phospho-D-ribosyl)imidazole + H2O -> 4-Amino-5-hydroxymethyl-2-methylpyrimidine + glycolaldehyde + 0.5 O2 + phosphate | cytosol | - | 6666666.58915.peg.156 | -
hydroxymethylpyrimidine kinase (ATP) | 4-Amino-5-hydroxymethyl-2-methylpyrimidine + ATP -> 4-Amino-2-methyl-5-phosphomethylpyrimidine + ADP + H+ | cytosol | 2.7.1.49 | 6666666.58915.peg.1732 | -
phosphomethylpyrimidine kinase | 4-Amino-2-methyl-5-phosphomethylpyrimidine + ATP -> 2-Methyl-4-amino-5-hydroxymethylpyrimidine diphosphate + ADP | cytosol | 2.7.4.7 | 6666666.58915.peg.1732 | -
thiamine-phosphate diphosphorylase | 2-Methyl-4-amino-5-hydroxymethylpyrimidine diphosphate + 4-Methyl-5-(2-phosphoethyl)-thiazole + H+ -> Diphosphate + Thiamin monophosphate | cytosol | 2.5.1.3 | 6666666.58915.peg.156 | -
thiamine-phosphate kinase | ATP + Thiamin monophosphate -> ADP + Thiamine diphosphate | cytosol | 2.7.4.16 | - | -
4-amino-2-methyl-5-phosphomethylpyrimidine synthetase | 5-amino-1-(5-phospho-D-ribosyl)imidazole + H2O + NAD+ -> 4-Amino-2-methyl-5-phosphomethylpyrimidine + 2 Formate + 3 H+ + NADH | cytosol | - | 6666666.58915.peg.1731 | -
thiazole phosphate synthesis | ATP + L-cysteine + 1-deoxy-D-xylulose 5-phosphate + L-tyrosine -> 4-Hydroxy-benzyl alcohol + 4-Methyl-5-(2-phosphoethyl)-thiazole + L-alanine + AMP + CO2 + H2O + H+ + Diphosphate | cytosol | - | 6666666.58915.peg.841 and 6666666.58915.peg.842 and 6666666.58915.peg.272 and 6666666.58915.peg.843 | -
Thiamin Pyrophosphokinase (Ec 2.7.6.2) | ATP + Thiamin -> AMP + H+ + Thiamine diphosphate | cytosol | 2.7.6.2 | 6666666.58915.peg.257 | -
thiamine kinase | ATP + Thiamin -> ADP + H+ + Thiamin monophosphate | cytosol | 2.7.1.89 | - | -
thiaminase | H2O + Thiamin -> 4-Amino-5-hydroxymethyl-2-methylpyrimidine + 4-Methyl-5-(2-hydroxyethyl)-thiazole + H+ | cytosol | 3.5.99.2 | - | -
hydroxyethylthiazole kinase | 4-Methyl-5-(2-hydroxyethyl)-thiazole + ATP -> 4-Methyl-5-(2-phosphoethyl)-thiazole + ADP + H+ | cytosol | 2.7.1.50 | 6666666.58915.peg.157 | -

Genes: 6666666.58915.peg.156, 6666666.58915.peg.1731, 6666666.58915.peg.157, 6666666.58915.peg.1732, 6666666.58915.peg.841, 6666666.58915.peg.842, 6666666.58915.peg.272, 6666666.58915.peg.843, 6666666.58915.peg.257

Subsystem: Thiamine metabolism